Path2Models BMID000000141723: Glyoxylate and dicarboxylate metabolism
Organism: Neisseria gonorrhoeae (strain NCCP11945)
18 reactions and 25 genes.
The model assigns no subsystems; reactions are grouped by the KEGG pathway of their KEGG reaction, so a group may be only a fragment of its pathway. Arrows are two-way because the pipeline did not curate directions.

1. isocitrate hydro-lyase (cis-aconitate-forming), EC 4.2.1.3
   H2O + cis-aconitate(3-) <=> isocitrate(3-)  (intracellular)
   Genes: NGK_0278 or NGK_1810 or NGK_1811

2. citrate hydro-lyase (cis-aconitate-forming), EC 4.2.1.3, 4.2.1.4
   H2O + cis-aconitate(3-) <=> citrate  (intracellular)
   Genes: NGK_0278 or NGK_1810 or NGK_1811 or MetaCyc_GJ73_287_MONOMER or MetaCyc_GJ73_1843_MONOMER or MetaCyc_GJ73_1844_MONOMER

3. acetyl-CoA:oxaloacetate C-acetyltransferase (thioester-hydrolysing), EC 2.3.3.1, 2.3.3.3, 4.1.3.7
   H2O + acetyl-CoA(4-) + oxaloacetate <=> H(+) + CoA + citrate  (intracellular)
   Genes: NGK_0881 or MetaCyc_GJ73_903_MONOMER

4. L-Glutamate:ammonia ligase (ADP-forming), EC 6.3.1.2
   H(+) + L-glutamine zwitterion + ADP + phosphate <=> NH4(+) + ATP + L-glutamate  (intracellular)
   Genes: NGK_1904

5. glycine synthase, EC 1.4.4.2, 1.8.1.4, 2.1.2.10
   glycine + (6S)-5,6,7,8-tetrahydrofolate + NAD(+) <=> NADH(2-) + CO(2) + NH4(+) + (6R)-5,10-methylenetetrahydrofolate  (intracellular)
   Genes: NGK_1656 or NGK_1659 or MetaCyc_GJ73_1691_MONOMER

6. 5,10-Methylenetetrahydrofolate:glycine hydroxymethyltransferase, EC 2.1.2.1
   (6R)-5,10-methylenetetrahydrofolate + H2O + glycine <=> L-serine + (6S)-5,6,7,8-tetrahydrofolate  (intracellular)
   Genes: NGK_0939 or NGK_1659 or MetaCyc_GJ73_961_MONOMER

7. L-Serine:glyoxylate aminotransferase, EC 2.6.1.45
   L-serine + glyoxylate <=> glycine + 3-hydroxypyruvate  (intracellular)
   Genes: NGK_0939

8. D-Glycerate:NADP+ 2-oxidoreductase, EC 1.1.1.79, 1.1.1.81, 1.1.1.92
   H(+) + 3-hydroxypyruvate + NADPH <=> D-glycerate + NADP(+)  (intracellular)

9. ATP:(R)-glycerate 3-phosphotransferase, EC 2.7.1.31
   H(+) + 3-phospho-D-glycerate + ADP <=> D-glycerate + ATP  (intracellular)
   Genes: NGK_1389 or MetaCyc_GJ73_1413_MONOMER

10. 10-Formyltetrahydrofolate amidohydrolase, EC 3.5.1.10
   H2O + 10-formyltetrahydrofolate(2-) <=> H(+) + formate + (6S)-5,6,7,8-tetrahydrofolate  (intracellular)

11. glycolaldehyde:NAD+ oxidoreductase, EC 1.2.1.21
   H2O + glycolaldehyde + NAD(+) <=> 2 H(+) + NADH(2-) + glycolate  (intracellular)
   Genes: NGK_2585

12. 2-Phosphoglycolate phosphohydrolase, EC 3.1.3.18
   H2O + 2-phosphonatoglycolate(3-) <=> glycolate + phosphate  (intracellular)
   Genes: NGK_0108 or NGK_0334 or NGK_0730 or MetaCyc_GJ73_749_MONOMER

13. (S)-malate:NAD+ oxidoreductase, EC 1.1.1.299, 1.1.1.37, 1.1.1.38
   H(+) + NADH(2-) + oxaloacetate <=> NAD(+) + (S)-malate  (intracellular)
   Genes: MetaCyc_GJ73_384_MONOMER

14. acetyl-CoA:glyoxylate C-acetyltransferase (thioester-hydrolysing, carboxymethyl-forming), EC 2.3.3.9, 4.1.3.2
   H2O + acetyl-CoA(4-) + glyoxylate <=> H(+) + CoA + (S)-malate  (intracellular)

15. (S)-Malate:CoA ligase (ADP-forming), EC 6.2.1.9
   CoA + ATP + (S)-malate <=> (S)-malyl-CoA + ADP + phosphate  (intracellular)
   Genes: MetaCyc_GJ73_909_MONOMER

16. (3S)-3-carboxy-3-hydroxypropanoyl-CoA glyoxylate-lyase (acetyl-CoA-forming), EC 4.1.3.24
   acetyl-CoA(4-) + glyoxylate <=> (S)-malyl-CoA  (intracellular)

17. 4-hydroxy-2-oxoglutarate glyoxylate-lyase (pyruvate-forming), EC 4.1.1.3, 4.1.2.14, 4.1.3.16
   pyruvate + glyoxylate <=> 4-hydroxy-2-oxoglutarate(2-)  (intracellular)
   Genes: NGK_1177

18. hydrogen-peroxide:hydrogen-peroxide oxidoreductase, EC 1.11.1.21, 1.11.1.6
   2 H2O + dioxygen <=> 2 hydrogen peroxide  (intracellular)
   Genes: NGK_2512

Genes: NGK_0278, NGK_1810, NGK_1811, MetaCyc_GJ73_287_MONOMER, MetaCyc_GJ73_1843_MONOMER, MetaCyc_GJ73_1844_MONOMER, NGK_0881, MetaCyc_GJ73_903_MONOMER, NGK_1904, NGK_1389, MetaCyc_GJ73_1413_MONOMER, NGK_0939, NGK_1659, MetaCyc_GJ73_961_MONOMER, NGK_1177, NGK_2585, NGK_0108, NGK_0334, NGK_0730, MetaCyc_GJ73_749_MONOMER, NGK_1656, MetaCyc_GJ73_1691_MONOMER, NGK_2512, MetaCyc_GJ73_384_MONOMER, MetaCyc_GJ73_909_MONOMER